One subsystem of FP (Clem-Jos/pairwise_tool_comp), a genome-scale metabolic model of an organism or community that the file does not name: 79 reactions and 42 genes.

1. adenylate kinase, EC 2.7.4.3
   ATP(4-) + AMP <=> 2 ADP  (cytoplasm)
   Genes: COBRAProtein43 [FAEPRAA2165_02826]

2. adentylate kinase (GTP), EC 2.7.4.10, 2.7.4.4
   AMP + GTP <=> ADP + GDP  (cytoplasm)
   Genes: COBRAProtein43 [FAEPRAA2165_02826]

3. ADPribose diphosphatase, EC 3.6.1.13
   H2O + ADPribose => 2 H+ + AMP + alpha-D-Ribose 5-phosphate  (cytoplasm)
   Genes: COBRAProtein50 [FAEPRAA2165_00244]

4. cytidylate kinase (CMP), EC 2.7.4.14
   ATP(4-) + CMP <=> ADP + CDP  (cytoplasm)
   Genes: COBRAProtein194 [FAEPRAA2165_00026] or COBRAProtein195 [FAEPRAA2165_00350]

5. cytidylate kinase (dCMP), EC 2.7.4.14
   ATP(4-) + dCMP <=> ADP + dCDP  (cytoplasm)
   Genes: COBRAProtein194 [FAEPRAA2165_00026] or COBRAProtein195 [FAEPRAA2165_00350]

6. deoxyadenylate kinase, EC 2.7.4.11
   ATP(4-) + dAMP <=> ADP + dADP  (cytoplasm)
   Genes: COBRAProtein43 [FAEPRAA2165_02826]

7. guanylate kinase (GMPdATP), EC 2.7.4.8
   GMP + dATP <=> GDP + dADP  (cytoplasm)
   Genes: COBRAProtein207 [FAEPRAA2165_01545]

8. dCMP deaminase, EC 3.5.4.12
   H2O + H+ + dCMP <=> Ammonium + dUMP  (cytoplasm)
   Genes: COBRAProtein201 [FAEPRAA2165_00364]

9. 5'-nucleotidase (dUMP), EC 3.1.3.5
   H2O + dUMP => phosphate + Deoxyuridine  (cytoplasm)
   Genes: COBRAProtein440 [FAEPRAA2165_01513] and COBRAProtein441 [FAEPRAA2165_03130]

10. deoxyuridine phosphorylase, EC 2.4.2.1, 2.4.2.2, 2.4.2.3
   phosphate + Deoxyuridine <=> 2-Deoxy-D-ribose 1-phosphate + Uracil  (cytoplasm)
   Genes: COBRAProtein228 [FAEPRAA2165_00956] or COBRAProtein229 [FAEPRAA2165_00946]

11. purine-nucleoside phosphorylase (Deoxyadenosine), EC 2.4.2.1
   phosphate + Deoxyadenosine <=> Adenine + 2-Deoxy-D-ribose 1-phosphate  (cytoplasm)
   Genes: COBRAProtein439 [FAEPRAA2165_01440] or COBRAProtein228 [FAEPRAA2165_00956]

12. purine-nucleoside phosphorylase (Deoxyguanosine), EC 2.4.2.1
   phosphate + Deoxyguanosine <=> 2-Deoxy-D-ribose 1-phosphate + Guanine  (cytoplasm)
   Genes: COBRAProtein439 [FAEPRAA2165_01440] or COBRAProtein228 [FAEPRAA2165_00956]

13. purine-nucleoside phosphorylase (Deoxyinosine), EC 2.4.2.1
   phosphate + Deoxyinosine <=> Hypoxanthine + 2-Deoxy-D-ribose 1-phosphate  (cytoplasm)
   Genes: COBRAProtein439 [FAEPRAA2165_01440] or COBRAProtein228 [FAEPRAA2165_00956]

14. hypoxanthine dehydrogenase, EC 1.17.1.4
   H2O + NAD+ + Hypoxanthine => H+ + NADH + Xanthine  (cytoplasm)
   Genes: COBRAProtein344 [FAEPRAA2165_01590] and COBRAProtein345 [FAEPRAA2165_01591] and COBRAProtein346 [FAEPRAA2165_01592]

15. purine-nucleoside phosphorylase (Xanthosine), EC 2.4.2.1
   phosphate + Xanthosine <=> Xanthine + alpha-D-Ribose 1-phosphate  (cytoplasm)
   Genes: COBRAProtein439 [FAEPRAA2165_01440] or COBRAProtein228 [FAEPRAA2165_00956]

16. purine-nucleoside phosphorylase (Adenosine), EC 2.4.2.1
   phosphate + Adenosine <=> Adenine + alpha-D-Ribose 1-phosphate  (cytoplasm)
   Genes: COBRAProtein439 [FAEPRAA2165_01440] or COBRAProtein228 [FAEPRAA2165_00956]

17. adenine deaminase, EC 3.5.4.2
   H2O + H+ + Adenine => Ammonium + Hypoxanthine  (cytoplasm)
   Genes: COBRAProtein41 [FAEPRAA2165_01453] or COBRAProtein42 [FAEPRAA2165_01454]

18. hypoxanthine phosphoribosyltransferase (Hypoxanthine), EC 2.4.2.8
   Hypoxanthine + 5-Phospho-alpha-D-ribose 1-diphosphate => Diphosphate + IMP  (cytoplasm)
   Genes: COBRAProtein325 [FAEPRAA2165_01241]

19. 5'-nucleotidase (IMP), EC 3.1.3.5
   H2O + IMP => phosphate + Inosine  (cytoplasm)
   Genes: COBRAProtein440 [FAEPRAA2165_01513] and COBRAProtein441 [FAEPRAA2165_03130]

20. Inosine hydrolase, EC 3.2.2.1, 3.2.2.2, 3.2.2.8
   H2O + Inosine => Hypoxanthine + D-Ribose  (cytoplasm)
   Genes: COBRAProtein44 [FAEPRAA2165_02505]

21. purine-nucleoside phosphorylase (Inosine), EC 2.4.2.1
   phosphate + Inosine <=> Hypoxanthine + alpha-D-Ribose 1-phosphate  (cytoplasm)
   Genes: COBRAProtein439 [FAEPRAA2165_01440] or COBRAProtein228 [FAEPRAA2165_00956]

22. purine-nucleoside phosphorylase (Guanosine), EC 2.4.2.1
   phosphate + Guanosine <=> Guanine + alpha-D-Ribose 1-phosphate  (cytoplasm)
   Genes: COBRAProtein439 [FAEPRAA2165_01440] or COBRAProtein228 [FAEPRAA2165_00956]

23. guanine phosphoribosyltransferase, EC 2.4.2.8
   5-Phospho-alpha-D-ribose 1-diphosphate + Guanine => Diphosphate + GMP  (cytoplasm)
   Genes: COBRAProtein325 [FAEPRAA2165_01241]

24. guanylate kinase (GMP:ATP), EC 2.7.4.8
   ATP(4-) + GMP <=> ADP + GDP  (cytoplasm)
   Genes: COBRAProtein207 [FAEPRAA2165_01545]

25. 5'-nucleotidase (GMP), EC 3.1.3.5
   H2O + GMP => phosphate + Guanosine  (cytoplasm)
   Genes: COBRAProtein440 [FAEPRAA2165_01513] and COBRAProtein441 [FAEPRAA2165_03130]

26. gnnuc, EC 3.2.2.1, 3.2.2.8
   H2O + Guanosine => D-Ribose + Guanine  (cytoplasm)
   Genes: COBRAProtein44 [FAEPRAA2165_02505]

27. pyrimidine-nucleoside phosphorylase (cytosine), EC 2.4.2.2
   Cytosine + alpha-D-Ribose 1-phosphate => phosphate + Cytidine  (cytoplasm)
   Genes: COBRAProtein229 [FAEPRAA2165_00946]

28. cytidine deaminase, EC 3.5.4.5
   H2O + H+ + Cytidine => Ammonium + Uridine  (cytoplasm)
   Genes: COBRAProtein190 [FAEPRAA2165_00953]

29. pyrimidine-nucleoside phosphorylase (uracil), EC 2.4.2.2
   phosphate + Uridine <=> Uracil + alpha-D-Ribose 1-phosphate  (cytoplasm)
   Genes: COBRAProtein229 [FAEPRAA2165_00946] or COBRAProtein528 [FAEPRAA2165_03051]

30. Uridine hydrolase, EC 3.2.2.3
   H2O + Uridine => D-Ribose + Uracil  (cytoplasm)
   Genes: COBRAProtein44 [FAEPRAA2165_02505]

31. uridine kinase (ATP:Uridine), EC 2.7.1.213, 2.7.1.48
   ATP(4-) + Uridine => H+ + ADP + UMP  (cytoplasm)
   Genes: COBRAProtein191 [FAEPRAA2165_01064] or COBRAProtein192 [FAEPRAA2165_01964] or COBRAProtein193 [FAEPRAA2165_02508]

32. 5'-nucleotidase (UMP), EC 3.1.3.5
   H2O + UMP => phosphate + Uridine  (cytoplasm)
   Genes: COBRAProtein440 [FAEPRAA2165_01513] and COBRAProtein441 [FAEPRAA2165_03130]

33. uridine kinase (GTP:Uridine), EC 2.7.1.48
   GTP + Uridine => H+ + GDP + UMP  (cytoplasm)
   Genes: COBRAProtein191 [FAEPRAA2165_01064] or COBRAProtein192 [FAEPRAA2165_01964] or COBRAProtein193 [FAEPRAA2165_02508]

34. uridylate kinase (UMP), EC 2.7.4.-
   ATP(4-) + UMP => ADP + UDP  (cytoplasm)
   Genes: COBRAProtein590 [FAEPRAA2165_02172]

35. uridine kinase (ITP:Uridine), EC 2.7.1.48
   Uridine + ITP => H+ + IDP + UMP  (cytoplasm)
   Genes: COBRAProtein191 [FAEPRAA2165_01064] or COBRAProtein192 [FAEPRAA2165_01964] or COBRAProtein193 [FAEPRAA2165_02508]

36. uridine kinase (dTTP:Uridine), EC 2.7.1.48
   dTTP + Uridine => H+ + dTDP + UMP  (cytoplasm)
   Genes: COBRAProtein191 [FAEPRAA2165_01064] or COBRAProtein192 [FAEPRAA2165_01964] or COBRAProtein193 [FAEPRAA2165_02508]

37. dTMP kinase, EC 2.7.4.9
   ATP(4-) + dTMP <=> ADP + dTDP  (cytoplasm)
   Genes: COBRAProtein226 [FAEPRAA2165_03361]

38. nucleoside-diphosphate kinase (ATP:dTDP), EC 2.7.4.6
   ATP(4-) + dTDP <=> ADP + dTTP  (cytoplasm)

39. Cytidine hydrolase, EC 3.2.2.3, 3.2.2.8
   H2O + Cytidine => D-Ribose + Cytosine  (cytoplasm)
   Genes: COBRAProtein44 [FAEPRAA2165_02505]

40. ATPcytidine 5-phosphotransferase, EC 2.7.1.48
   ATP(4-) + Cytidine => H+ + ADP + CMP  (cytoplasm)
   Genes: COBRAProtein191 [FAEPRAA2165_01064] or COBRAProtein192 [FAEPRAA2165_01964] or COBRAProtein193 [FAEPRAA2165_02508]

41. cytidine kinase (GTP), EC 2.7.1.48
   GTP + Cytidine => H+ + GDP + CMP  (cytoplasm)
   Genes: COBRAProtein191 [FAEPRAA2165_01064] or COBRAProtein192 [FAEPRAA2165_01964] or COBRAProtein193 [FAEPRAA2165_02508]

42. ITPcytidine 5-phosphotransferase, EC 2.7.4.14
   Cytidine + ITP => H+ + CMP + IDP  (cytoplasm)
   Genes: COBRAProtein194 [FAEPRAA2165_00026] or COBRAProtein195 [FAEPRAA2165_00350]

43. UTPcytidine 5-phosphotransferase, EC 2.7.1.48
   UTP + Cytidine => H+ + CMP + UDP  (cytoplasm)
   Genes: COBRAProtein191 [FAEPRAA2165_01064] or COBRAProtein192 [FAEPRAA2165_01964] or COBRAProtein193 [FAEPRAA2165_02508]

44. xanthine phosphoribosyltransferase, EC 2.4.2.22
   5-Phospho-alpha-D-ribose 1-diphosphate + Xanthine => Diphosphate + Xanthosine 5'-phosphate  (cytoplasm)
   Genes: COBRAProtein325 [FAEPRAA2165_01241] or COBRAProtein592 [FAEPRAA2165_03194]

45. 5'-nucleotidase (XMP), EC 3.1.3.5
   H2O + Xanthosine 5'-phosphate => phosphate + Xanthosine  (cytoplasm)
   Genes: COBRAProtein440 [FAEPRAA2165_01513] and COBRAProtein441 [FAEPRAA2165_03130]

46. Xanthosine hydrolase, EC 3.2.2.1
   H2O + Xanthosine => D-Ribose + Xanthine  (cytoplasm)
   Genes: COBRAProtein44 [FAEPRAA2165_02505]

47. r0502
   H2O + NAD+ + Xanthine <=> H+ + NADH + Urate  (cytoplasm)
   Genes: COBRAProtein344 [FAEPRAA2165_01590] and COBRAProtein345 [FAEPRAA2165_01591] and COBRAProtein346 [FAEPRAA2165_01592]

48. uridylate kinase (dUMP), EC 2.7.4.-
   ATP(4-) + dUMP <=> ADP + dUDP  (cytoplasm)
   Genes: COBRAProtein590 [FAEPRAA2165_02172]

49. dCTP deaminase, EC 3.5.4.13
   H2O + H+ + CTP => Ammonium + UTP  (cytoplasm)
   Genes: COBRAProtein202 [FAEPRAA2165_01281]

50. nucleoside-diphosphate kinase (ATP:UDP), EC 2.7.4.6
   ATP(4-) + UDP <=> ADP + UTP  (cytoplasm)

51. Nucleoside triphosphate pyrophosphorylase (utp), EC 3.6.1.8, 3.6.1.9
   H2O + UTP => H+ + Diphosphate + UMP  (cytoplasm)
   Genes: COBRAProtein442 [FAEPRAA2165_01966] and COBRAProtein443 [FAEPRAA2165_01967]

52. ribonucleoside-triphosphate reductase (UTP), EC 1.17.4.2
   Reduced thioredoxin + UTP => H2O + Oxidized thioredoxin + dUTP  (cytoplasm)
   Genes: COBRAProtein531 [FAEPRAA2165_02776] and COBRAProtein532 [FAEPRAA2165_02775]

53. dUTP diphosphatase, EC 3.6.1.23
   H2O + dUTP => H+ + Diphosphate + dUMP  (cytoplasm)
   Genes: COBRAProtein230 [FAEPRAA2165_01413]

54. Fumarate dependent DHORD, EC 1.3.98.1
   Fumarate + (S)-Dihydroorotate => Orotate + Succinate  (cytoplasm)
   Genes: COBRAProtein213 [FAEPRAA2165_00330] and COBRAProtein214 [FAEPRAA2165_00331]

55. 1-deoxy-D-xylulose 5-phosphate synthase, EC 2.2.1.7
   H+ + pyruvate + Glyceraldehyde 3-phosphate => CO2 + 1-deoxy-D-xylulose 5-phosphate  (cytoplasm)
   Genes: COBRAProtein233 [FAEPRAA2165_02295]

56. 1-deoxy-D-xylulose reductoisomerase, EC 1.1.1.267
   H+ + NADPH + 1-deoxy-D-xylulose 5-phosphate => NADP+ + 2-C-methyl-D-erythritol 4-phosphate  (cytoplasm)
   Genes: COBRAProtein231 [FAEPRAA2165_02167] and COBRAProtein232 [FAEPRAA2165_02168]

57. Erythrose 4-phosphate dehydrogenase, EC 1.2.1.72
   H2O + NAD+ + D-Erythrose 4-phosphate <=> 2 H+ + NADH + 4-Phospho-D-erythronate  (cytoplasm)
   Genes: COBRAProtein234 [FAEPRAA2165_00996]

58. 5'-nucleotidase (dCMP), EC 3.1.3.5
   H2O + dCMP => phosphate + Deoxycytidine  (cytoplasm)
   Genes: COBRAProtein440 [FAEPRAA2165_01513] and COBRAProtein441 [FAEPRAA2165_03130]

59. deoxycytidine deaminase, EC 3.5.4.14
   H2O + H+ + Deoxycytidine => Ammonium + Deoxyuridine  (cytoplasm)
   Genes: COBRAProtein190 [FAEPRAA2165_00953]

60. 5'-nucleotidase (CMP), EC 3.1.3.5
   H2O + CMP => phosphate + Cytidine  (cytoplasm)
   Genes: COBRAProtein440 [FAEPRAA2165_01513] and COBRAProtein441 [FAEPRAA2165_03130]

61. 5'-nucleotidase (dAMP), EC 3.1.3.5
   H2O + dAMP => phosphate + Deoxyadenosine  (cytoplasm)
   Genes: COBRAProtein440 [FAEPRAA2165_01513] and COBRAProtein441 [FAEPRAA2165_03130]

62. 5'-nucleotidase (AMP), EC 3.1.3.5
   H2O + AMP => phosphate + Adenosine  (cytoplasm)
   Genes: COBRAProtein440 [FAEPRAA2165_01513] and COBRAProtein441 [FAEPRAA2165_03130]

63. adenosine hydrolase, EC 3.2.2.1, 3.2.2.7, 3.2.2.8
   H2O + Adenosine => Adenine + D-Ribose  (cytoplasm)
   Genes: COBRAProtein44 [FAEPRAA2165_02505]

64. Nucleoside triphosphate pyrophosphorylase (ditp), EC 3.6.1.-, 3.6.1.66
   H2O + dITP => H+ + Diphosphate + dIMP  (cytoplasm)
   Genes: COBRAProtein442 [FAEPRAA2165_01966] and COBRAProtein443 [FAEPRAA2165_01967]

65. Nucleoside triphosphate pyrophosphorylase (xtp), EC 3.6.1.-, 3.6.1.66
   H2O + XTP => H+ + Diphosphate + Xanthosine 5'-phosphate  (cytoplasm)
   Genes: (COBRAProtein442 [FAEPRAA2165_01966] and COBRAProtein443 [FAEPRAA2165_01967]) or COBRAProtein444 [FAEPRAA2165_01673]

66. Nucleoside triphosphate pyrophosphorylase (gtp), EC 3.6.1.-, 3.6.1.8, 3.6.1.9
   H2O + GTP => H+ + Diphosphate + GMP  (cytoplasm)
   Genes: COBRAProtein442 [FAEPRAA2165_01966] and COBRAProtein443 [FAEPRAA2165_01967]

67. Nucleoside triphosphate pyrophosphorylase (itp), EC 3.6.1.-, 3.6.1.8, 3.6.1.9
   H2O + ITP => H+ + Diphosphate + IMP  (cytoplasm)
   Genes: (COBRAProtein442 [FAEPRAA2165_01966] and COBRAProtein443 [FAEPRAA2165_01967]) or COBRAProtein444 [FAEPRAA2165_01673]

68. inorganic diphosphatase, EC 3.6.1.1
   H2O + Diphosphate => H+ + 2 phosphate  (cytoplasm)
   Genes: COBRAProtein495 [FAEPRAA2165_00295]

69. ribonucleoside-triphosphate reductase (ATP), EC 1.17.4.2
   ATP(4-) + Reduced thioredoxin => H2O + Oxidized thioredoxin + dATP  (cytoplasm)
   Genes: COBRAProtein531 [FAEPRAA2165_02776] and COBRAProtein532 [FAEPRAA2165_02775]

70. ribonucleoside-triphosphate reductase (GTP), EC 1.17.4.2
   GTP + Reduced thioredoxin => H2O + Oxidized thioredoxin + dGTP  (cytoplasm)
   Genes: COBRAProtein531 [FAEPRAA2165_02776] and COBRAProtein532 [FAEPRAA2165_02775]

71. Nucleoside triphosphate pyrophosphorylase (dgtp), EC 3.6.1.-, 3.6.1.19, 3.6.1.9
   H2O + dGTP => H+ + Diphosphate + dGMP  (cytoplasm)
   Genes: COBRAProtein442 [FAEPRAA2165_01966] and COBRAProtein443 [FAEPRAA2165_01967]

72. deoxyguanylate kinase (dGMP:ATP), EC 2.7.4.8
   ATP(4-) + dGMP <=> ADP + dGDP  (cytoplasm)
   Genes: COBRAProtein207 [FAEPRAA2165_01545]

73. 5'-nucleotidase (dGMP), EC 3.1.3.5
   H2O + dGMP => phosphate + Deoxyguanosine  (cytoplasm)
   Genes: COBRAProtein440 [FAEPRAA2165_01513] and COBRAProtein441 [FAEPRAA2165_03130]

74. Nucleoside triphosphate tripolyhydrolase, EC 3.1.5.1
   H2O + dGTP => Inorganic triphosphate + Deoxyguanosine  (cytoplasm)
   Genes: COBRAProtein445 [FAEPRAA2165_00797]

75. adenylate kinase (Inorganic triphosphate), EC 2.7.4.3
   AMP + Inorganic triphosphate <=> ADP + Diphosphate  (cytoplasm)
   Genes: COBRAProtein43 [FAEPRAA2165_02826]

76. ribonucleoside-triphosphate reductase (CTP), EC 1.17.4.2
   Reduced thioredoxin + CTP => H2O + Oxidized thioredoxin + dCTP  (cytoplasm)
   Genes: COBRAProtein531 [FAEPRAA2165_02776] and COBRAProtein532 [FAEPRAA2165_02775]

77. dCTP deaminase, EC 3.5.4.13
   H2O + H+ + dCTP => Ammonium + dUTP  (cytoplasm)
   Genes: COBRAProtein202 [FAEPRAA2165_01281]

78. 5'-nucleotidase (dTMP), EC 3.1.3.5
   H2O + dTMP => phosphate + Thymidine  (cytoplasm)
   Genes: COBRAProtein440 [FAEPRAA2165_01513] and COBRAProtein441 [FAEPRAA2165_03130]

79. thymidine kinase (ATP:thymidine), EC 2.7.1.145, 2.7.1.21
   ATP(4-) + Thymidine => H+ + ADP + dTMP  (cytoplasm)
   Genes: COBRAProtein227 [FAEPRAA2165_02863]

Genes: COBRAProtein41, COBRAProtein42, COBRAProtein43, COBRAProtein44, COBRAProtein50, COBRAProtein190, COBRAProtein191, COBRAProtein192, COBRAProtein193, COBRAProtein194, COBRAProtein195, COBRAProtein201, COBRAProtein202, COBRAProtein207, COBRAProtein213, COBRAProtein214, COBRAProtein226, COBRAProtein228, COBRAProtein229, COBRAProtein230, COBRAProtein231, COBRAProtein232, COBRAProtein233, COBRAProtein234, COBRAProtein325, COBRAProtein344, COBRAProtein345, COBRAProtein346, COBRAProtein440, COBRAProtein441, COBRAProtein442, COBRAProtein443, COBRAProtein444, COBRAProtein445, COBRAProtein495, COBRAProtein439, COBRAProtein528, COBRAProtein531, COBRAProtein532, COBRAProtein227, COBRAProtein590, COBRAProtein592

Subsystem: Nucleotide Salvage Pathway